Draft_meliloti_refined_model (diCenzo-GC/Tn-Core): Reactions with no subsystem (part 1 of 3)
Organism: an organism or community that the file does not name
454 reactions and 343 genes.

reaction | equation | compartment | EC | gene rule | PMID
rxn00390_c0: N-Acyl-L-aspartate amidohydrolase | H2O + N-Acyl-L-aspartate <-> L-Aspartate + Carboxylic acid | cytosol | 3.5.1.15 | smc02275 | -
rxn12637_c0: aminopeptidase | H2O + gly-asp-L <-> Glycine + L-Aspartate | cytosol | 3.4.13.18 | (smb21002 or smc00298) or smc00585 or smc02370 or smc02825 | -
rxn12846_c0: Gly-Phe aminopeptidase | H2O + Gly-Phe <-> Glycine + L-Phenylalanine | cytosol | 3.4.11.2 | (smc00298 or smb21002) or smc00585 or smc02370 or smc02825 | -
rxn12641_c0: aminopeptidase | H2O + L-alanylglycine <-> Glycine + L-Alanine | cytosol | 3.4.13.18 | (smc00298 or smb21002) or smc00585 or smc02370 or smc02825 | -
rxn12847_c0: Gly-Try aminopeptidase | H2O + Gly-Tyr <-> Glycine + L-Tyrosine | cytosol | 3.4.11.2 | (smc00298 or smb21002) or smc00585 or smc02370 or smc02825 | -
rxn12646_c0: aminopeptidase | H2O + Gly-Gln <-> Glycine + L-Glutamine | cytosol | 3.4.13.18 | (smb21002 or smc00298) or smc00585 or smc02370 or smc02825 | -
rxn12844_c0: Gly-Cys aminopeptidase | H2O + Gly-Cys <-> Glycine + L-Cysteine | cytosol | 3.4.11.2 | (smb21002 or smc00298) or smc00585 or smc02370 or smc02825 | -
rxn12634_c0: methionyl aminopeptidase | H2O + gly-glu-L <-> Glycine + L-Glutamate | cytosol | - | (smc00298 or smb21002) or smc00585 or smc02370 or smc02825 | -
rxn01210_c0: 10-Formyltetrahydrofolate:L-glutamate ligase (ADP-forming) | ATP + L-Glutamate + 10-Formyltetrahydrofolate -> H+ + ADP + Phosphate + 10-Formyl-THF-L-glutamate | cytosol | 6.3.2.12, 6.3.2.17 | smc02763 and smc02763 | -
rxn12640_c0: methionyl aminopeptidase | H2O + ala-L-glu-L <-> L-Glutamate + L-Alanine | cytosol | - | (smb21002 or smc00298) or smc00585 or smc02370 or smc02825 | -
rxn02339_c0: 4-Hydroxy-L-glutamate:2-oxoglutarate aminotransferase | 2-Oxoglutarate + 4-Hydroxy-L-glutamate <-> L-Glutamate + 4-Hydroxy-2-oxoglutarate | cytosol | 2.6.1.23 | smc01578 or smc00387 or smc00294 or smc02393 or smc00490 or smc04386 | -
rxn02792_c0: gamma glutamyltranspeptidase family protein | H+ + L-Glutamate + L-3-Cyanoalanine -> H2O + CO2 + gamma-Glutamyl-3-aminopropiononitrile | cytosol | 2.3.2.2 | smb20585 | -
rxn00181_c0: ATP:L-glutamate 1-phosphotransferase | H+ + ATP + L-Glutamate <-> ADP + L-Glutamyl 1-phosphate | cytosol | 2.7.2.13 | smc03981 | -
bio1: GramNegativeBiomass auto biomass | 40.1102 ATP + 0.50987 Glycine + 0.00309647 GSH + 0.00309647 TPP + 35.5403 H2O + 0.200831 L-Aspartate + 0.179456 L-Serine + 0.00309647 CoA + 0.219088 L-Glutamate + 0.0761465 L-Cysteine + 0.00309647 NAD + 0.0199272 dCTP + 0.00309647 NADP + 0.00309647 S-Adenosyl-L-methionine + 0.285438 L-Lysine + 0.00309647 ACP + DNA replication + 0.00309647 Ubiquinone-8 + 0.135407 GTP + 0.00309647 Sulfate + 0.0841036 CTP + 0.00309647 10-Formyltetrahydrofolate + 0.010648 Phosphatidylglycerol dioctadecanoyl + 0.010648 Stearoylcardiolipin (B. subtilis) + 0.00309647 Putrescine + 0.00309647 Spermidine + 0.00309647 FAD + 0.00309647 5-Methyltetrahydrofolate + 0.154519 L-Phenylalanine + 0.00309647 Pyridoxal phosphate + 0.0792636 L-Histidine + 0.219088 L-Glutamine + 0.200831 L-Asparagine + 0.427934 L-Alanine + 0.00309647 Menaquinone 8 + 0.00309647 2-Demethylmenaquinone 8 + 0.010648 Diisoheptadecanoylphosphatidylglycerol + 0.010648 Isoheptadecanoylcardiolipin (B. subtilis) + 0.010648 Dianteisoheptadecanoylphosphatidylglycerol + 0.010648 Anteisoheptadecanoylcardiolipin (B. subtilis) + 0.010648 phosphatidylethanolamine dioctadecanoyl + 0.00309647 Ca2+ + 0.00309647 Cu2+ + 0.00309647 Tetrahydrofolate + 0.246697 L-Arginine + 0.00309647 Riboflavin + 0.375389 L-Leucine + 0.0121101 TTP + 0.184355 L-Proline + 0.120677 L-Tyrosine + 0.127801 L-Methionine + 0.241799 L-Isoleucine + 0.00309647 Zn2+ + 0.0121101 dATP + 0.211073 L-Threonine + 0.0908319 UTP + RNA transcription + 0.0472019 L-Tryptophan + 0.352233 L-Valine + 0.00309647 Heme + Protein biosynthesis + 0.00309647 fe3 + 0.0199272 dGTP + 0.00309647 Mg + 0.00309647 K+ + 0.00309647 Cl- + 0.00309647 Co2+ + 0.00309647 Calomide + 0.00309647 Mn2+ + 0.010648 Dianteisoheptadecanoylphosphatidylethanolamine + 0.00309647 Siroheme + 0.00309647 Fe2+ + 0.0250106 Bactoprenyl diphosphate + 0.0250106 Peptidoglycan polymer (n subunits) + 0.010648 Diisoheptadecanoylphosphatidylethanolamine + 0.0250106 core oligosaccharide lipid A -> 0.484593 PPi + 40 H+ + 40 ADP + 39.9969 Phosphate + 0.00309647 apo-ACP + 0.00309647 Cobinamide + 0.00309647 Dimethylbenzimidazole + 0.0250106 Peptidoglycan polymer (n-1 subunits) + Biomass | cytosol | - | - | -
rxn10199_c0: Peptidoglycan subunit synthesis | Undecaprenyl-diphospho-N-acetylmuramoyl--N-acetylglucosamine-L-ala-D-glu-meso-2-6-diaminopimeloyl-D-ala-D-ala + Peptidoglycan polymer (n-1 subunits) <-> Bactoprenyl diphosphate + Peptidoglycan polymer (n subunits) | cytosol | - | smc01334 | -
rxn12644_c0: methionyl aminopeptidase | H2O + ala-L-Thr-L <-> L-Alanine + L-Threonine | cytosol | - | (smc00298 or smb21002) or smc00585 or smc02370 or smc02825 | -
rxn12639_c0: aminopeptidase | H2O + Ala-Gln <-> L-Glutamine + L-Alanine | cytosol | 3.4.13.18 | (smb21002 or smc00298) or smc00585 or smc02370 or smc02825 | -
rxn12633_c0: aminopeptidase | H2O + ala-L-asp-L <-> L-Aspartate + L-Alanine | cytosol | 3.4.13.18 | (smc00298 or smb21002) or smc00585 or smc02370 or smc02825 | -
rxn12642_c0: aminopeptidase | H2O + Ala-His <-> L-Histidine + L-Alanine | cytosol | 3.4.13.18 | (smb21002 or smc00298) or smc00585 or smc02370 or smc02825 | -
rxn12636_c0: methionyl aminopeptidase | H+ + H2O + met-L-ala-L <-> L-Alanine + L-Methionine | cytosol | - | (smc00298 or smb21002) or smc00585 or smc02370 or smc02825 | -
rxn12635_c0: aminopeptidase | H2O + Gly-Met <-> Glycine + L-Methionine | cytosol | 3.4.13.18 | (smc00298 or smb21002) or smc00585 or smc02370 or smc02825 | -
rxn12845_c0: Gly-Leu aminopeptidase | H2O + Gly-Leu <-> Glycine + L-Leucine | cytosol | 3.4.11.2 | (smb21002 or smc00298) or smc00585 or smc02370 or smc02825 | -
rxn03094_c0: Glycodeoxycholate amidohydrolase | H2O + Glycodeoxycholate <-> Glycine + Deoxycholate | cytosol | 3.5.1.24 | smc01335 | -
rxn12645_c0: methionyl aminopeptidase | H2O + gly-asn-L <-> Glycine + L-Asparagine | cytosol | - | (smc00298 or smb21002) or smc00585 or smc02370 or smc02825 | -
rxn03095_c0: Taurodeoxycholate amidohydrolase | H2O + Taurodeoxycholate <-> Taurine + Deoxycholate | cytosol | 3.5.1.24 | smc01335 | -
rxn01854_c0: N(alpha)-Benzyloxycarbonyl-L-leucine urethanehydrolase | H+ + H2O + N(alpha)-Benzyloxycarbonyl-L-leucine <-> CO2 + L-Leucine + Phenylcarbinol | cytosol | 3.5.1.64 | smb21164 or smc04043 | -
rxn00861_c0: Acetyl-CoA:L-histidine N-acetyltransferase | Acetyl-CoA + L-Histidine <-> H+ + CoA + N-Acetyl-L-histidine | cytosol | 2.3.1.33 | smc03104 | -
rxn00859_c0: L-Histidinol:NAD+ oxidoreductase | H2O + 2 NAD + L-Histidinol <-> 3 H+ + 2 NADH + L-Histidine | cytosol | 1.1.1.23 | smc02307 | -
rxn09310_c0: thiazole phosphate synthesis | ATP + L-Cysteine + 1-deoxy-D-xylulose5-phosphate + L-Tyrosine -> PPi + 2 H+ + H2O + CO2 + AMP + 4-Methyl-5--2-phosphoethyl-thiazole + L-Alanine + 4-Hydroxy-benzylalcohol | cytosol | - | unknown genes and (smc00277 or smc00529) and smb20617 and unknown gene | -
rxn01816_c0: O-Succinyl-L-homoserine succinate-lyase (adding cysteine) | H+ + Succinate + Cystathionine <-> L-Cysteine + O-Succinyl-L-homoserine | cytosol | 2.5.1.48 | smc01666 or smc01976 or smc02595 | -
rxn06099_c0: Steryl-ester acylhydrolase | H2O + Steryl ester <-> H+ + Carboxylic acid + Sterol | cytosol | 3.1.1.13 | sma0196 or smc04142 or sma0060 or smb20453 | -
rxn05824_c0: Acyl-CoA hydrolase | H2O + Acyl-CoA <-> 2 H+ + Carboxylic acid + CoA | cytosol | 3.1.2.18, 3.1.2.19, 3.1.2.20 | smc04228 | -
rxn07056_c0: rxn07056 | H2O + Amide <-> Carboxylic acid + NH3 | cytosol | 3.5.1.1, 3.5.1.12, 3.5.1.19 | sma1836 or smc01962 or smc00969 | -
rxn03505_c0: Methylenediurea aminohydrolase | 2 H+ + 2 H2O + Methylenediurea <-> CO2 + 2 NH3 + N-(Hydroxymethyl)urea | cytosol | 3.5.3.21 | smb21283 | -
rxn03508_c0: N-(Aminomethyl)urea aminohydrolase | H2O + N-(Aminomethyl)urea <-> NH3 + N-(Hydroxymethyl)urea | cytosol | 3.5.3.21 | smb21283 | -
rxn05250_c0: FACOAL160(ISO) | ATP + CoA + fa6 -> PPi + AMP + fa6coa | cytosol | 6.2.1.3 | smc00592 or smb20650 or smc02162 or sma0150 | -
rxn10219_c0: isohexadecanoyl-1-acylglycerol-3-phosphate O-acyltransferase | fa6coa + 1-isohexadecanoyl-sn-glycerol 3-phosphate -> H+ + CoA + 1,2-diisohexadecanoyl-sn-glycerol 3-phosphate | cytosol | 2.3.1.51 | smc02158 or smc01116 or smc00714 | -
rxn10225_c0: isohexadecanoyl-phosphatidate cytidylyltransferase | CTP + 1,2-diisohexadecanoyl-sn-glycerol 3-phosphate <-> PPi + H+ + CDP-1,2-diisohexadecanoylglycerol | cytosol | 2.7.7.41 | smc02157 or smc02096 | -
rxn10231_c0: isohexadecanoyl-CDPdiacylglycerol-serine O-phosphatidyltransferase | L-Serine + CDP-1,2-diisohexadecanoylglycerol -> 2 H+ + CMP + Diisohexadecanoylphosphatidylserine | cytosol | 2.7.8.8 | smc00552 | -
rxn10237_c0: isohexadecanoyl-phosphatidylserine decarboxylase | 2 H+ + Diisohexadecanoylphosphatidylserine <-> CO2 + Diisohexadecanoylphosphatidylethanolamine | cytosol | 4.1.1.65 | smc00551 | -
rxn10264_c0: isohexadecanoyl-CDPdiacylglycerol:sn-glycerol-3-phosphate 3-phosphatidyltransferase | CDP-1,2-diisohexadecanoylglycerol + Glycerol-3-phosphate <-> CMP + Diisohexadecanoylphosphatidylglycerophosphate | cytosol | 2.7.8.5 | smc00601 or smc02159 | -
rxn10270_c0: isohexadecanoyl-Phosphatidylglycerophosphate phosphohydrolase | H2O + Diisohexadecanoylphosphatidylglycerophosphate -> H+ + Phosphate + Diisohexadecanoylphosphatidylglycerol | cytosol | 3.1.3.27 | smc04406 | -
rxn10342_c0: isohexadecanoyl-cardiolipin synthase | 2 Diisohexadecanoylphosphatidylglycerol <-> Glycerol + Isohexadecanoylcardiolipin (B. subtilis) | cytosol | - | smc02076 or smc04448 | -
rxn10336_c0: stearoyl-cardiolipin synthase | 2 Phosphatidylglycerol dioctadecanoyl <-> Glycerol + Stearoylcardiolipin (B. subtilis) | cytosol | - | smc02076 | -
rxn10337_c0: isoheptadecanoyl-cardiolipin synthase | 2 Diisoheptadecanoylphosphatidylglycerol <-> Glycerol + Isoheptadecanoylcardiolipin (B. subtilis) | cytosol | - | smc02076 | -
rxn10338_c0: anteisoheptadecanoyl-cardiolipin synthase | 2 Dianteisoheptadecanoylphosphatidylglycerol <-> Glycerol + Anteisoheptadecanoylcardiolipin (B. subtilis) | cytosol | - | smc02076 | -
rxn10335_c0: myristoyl-cardiolipin synthase | 2 Phosphatidylglycerol ditetradecanoyl <-> Glycerol + Myristoylcardiolipin (B. subtilis) | cytosol | - | smc04448 or smc02076 | -
rxn10340_c0: isopentadecanoyl-cardiolipin synthase | 2 Diisopentadecanoylphosphatidylglycerol <-> Glycerol + Isopentadecanoylcardiolipin (B. subtilis) | cytosol | - | smc02076 or smc04448 | -
rxn10334_c0: palmitoyl-cardiolipin synthase | 2 Phosphatidylglycerol dihexadecanoyl <-> Glycerol + Palmitoylcardiolipin (B. subtilis) | cytosol | - | smc04448 or smc02076 | -
rxn10339_c0: isotetradecanoyl-cardiolipin synthase | 2 Diisotetradecanoylphosphatidylglycerol <-> Glycerol + Isotetradecanoylcardiolipin (B. subtilis) | cytosol | - | smc02076 or smc04448 | -
rxn10341_c0: anteisopentadecanoyl-cardiolipin synthase | 2 Dianteisopentadecanoylphosphatidylglycerol <-> Glycerol + Anteisopentadecanoylcardiolipin (B. subtilis) | cytosol | - | smc02076 or smc04448 | -
rxn10210_c0: isohexadecanoyl-glycerol-3-phosphate O-acyltransferase | fa6coa + Glycerol-3-phosphate -> CoA + 1-isohexadecanoyl-sn-glycerol 3-phosphate | cytosol | 2.3.1.15 | smc01784 and smc01362 | -
rxn05456_c0: 14-methyl-pentadecanoyl-ACP:[acyl-carrier-protein] transferase | 2 H+ + CoA + 14-methyl-pentadecanoyl-ACP <-> fa6coa + ACP | cytosol | 2.3.1.0 | smc00571 | -
rxn05457_c0: Acyl carrier protein acetyltransferase | CoA + Myristoyl-ACP <-> Myristoyl-CoA + ACP | cytosol | - | smc00571 | -
rxn10203_c0: myristoyl-glycerol-3-phosphate O-acyltransferase | Myristoyl-CoA + Glycerol-3-phosphate -> CoA + 1-tetradecanoyl-sn-glycerol 3-phosphate | cytosol | 2.3.1.15 | smc01784 and smc01362 | -
rxn08084_c0: 1-tetradecanoyl-sn-glycerol 3-phosphate O-acyltransferase (n-C14:0) | H+ + Myristoyl-ACP + 1-tetradecanoyl-sn-glycerol 3-phosphate -> ACP + 1,2-ditetradecanoyl-sn-glycerol 3-phosphate | cytosol | 2.3.1.51 | smc02158 or smc00714 or smc01116 | -
rxn05459_c0: stearyl-ACP:[acyl-carrier-protein] transferase | H+ + CoA + Octodecanoyl-ACP <-> ACP + strcoa | cytosol | 2.3.1.3 | smc00571 | -
rxn10213_c0: stearoyl-1-acylglycerol-3-phosphate O-acyltransferase | H+ + strcoa + 1-octadecanoyl-sn-glycerol 3-phosphate -> CoA + 1,2-dioctadecanoyl-sn-glycerol 3-phosphate | cytosol | 2.3.1.51 | smc00714 | -
rxn08311_c0: CDP-diacylglycerol synthetase (n-C18:0) | CTP + 1,2-dioctadecanoyl-sn-glycerol 3-phosphate <-> PPi + H+ + CDP-1,2-dioctadecanoylglycerol | cytosol | 2.7.7.41 | smc02096 | -
rxn09210_c0: Phosphatidylserine syntase (n-C18:0) | L-Serine + CDP-1,2-dioctadecanoylglycerol -> 2 H+ + CMP + phosphatidylserine dioctadecanoyl | cytosol | 2.7.8.8 | smc00552 | -
rxn09202_c0: Phosphatidylserine decarboxylase (n-C18:0) | 2 H+ + phosphatidylserine dioctadecanoyl <-> CO2 + phosphatidylethanolamine dioctadecanoyl | cytosol | 4.1.1.65 | smc00551 | -
rxn09113_c0: Phosphatidylglycerol synthase (n-C18:0) | Glycerol-3-phosphate + CDP-1,2-dioctadecanoylglycerol <-> CMP + Phosphatidylglycerophosphate dioctadecanoyl | cytosol | 2.7.8.5 | smc00601 | -
rxn09106_c0: phosphatidylglycerol phosphate phosphatase (n-C18:0) | H2O + Phosphatidylglycerophosphate dioctadecanoyl -> H+ + Phosphate + Phosphatidylglycerol dioctadecanoyl | cytosol | 3.1.3.27 | smc04406 | -
rxn05453_c0: 13-methyl-tetra-decanoyl-ACP:[acyl-carrier-protein] transferase | 2 H+ + CoA + 13-methyl-tetra-decanoyl-ACP <-> ACP + fa3coa | cytosol | 2.3.1.0 | smc00571 | -
rxn10208_c0: isopentadecanoyl-glycerol-3-phosphate O-acyltransferase | Glycerol-3-phosphate + fa3coa -> CoA + 1-isopentadecanoyl-sn-glycerol 3-phosphate | cytosol | 2.3.1.15 | smc01362 and smc01784 | -
rxn10217_c0: isopentadecanoyl-1-acylglycerol-3-phosphate O-acyltransferase | fa3coa + 1-isopentadecanoyl-sn-glycerol 3-phosphate -> H+ + CoA + 1,2-diisopentadecanoyl-sn-glycerol 3-phosphate | cytosol | 2.3.1.51 | smc00714 or smc01116 or smc02158 | -
rxn10223_c0: isopentadecanoyl-phosphatidate cytidylyltransferase | CTP + 1,2-diisopentadecanoyl-sn-glycerol 3-phosphate <-> PPi + H+ + CDP-1,2-diisopentadecanoylglycerol | cytosol | 2.7.7.41 | smc02096 or smc02157 | -
rxn10262_c0: isopentadecanoyl-CDPdiacylglycerol:sn-glycerol-3-phosphate 3-phosphatidyltransferase | Glycerol-3-phosphate + CDP-1,2-diisopentadecanoylglycerol <-> CMP + Diisopentadecanoylphosphatidylglycerophosphate | cytosol | 2.7.8.5 | smc00601 or smc02159 | -
rxn10268_c0: isopentadecanoyl-Phosphatidylglycerophosphate phosphohydrolase | H2O + Diisopentadecanoylphosphatidylglycerophosphate -> H+ + Phosphate + Diisopentadecanoylphosphatidylglycerol | cytosol | 3.1.3.27 | smc04406 | -
rxn10229_c0: isopentadecanoyl-CDPdiacylglycerol-serine O-phosphatidyltransferase | L-Serine + CDP-1,2-diisopentadecanoylglycerol -> 2 H+ + CMP + Diisopentadecanoylphosphatidylserine | cytosol | 2.7.8.8 | smc00552 | -
rxn10235_c0: isopentadecanoyl-phosphatidylserine decarboxylase | 2 H+ + Diisopentadecanoylphosphatidylserine <-> CO2 + Diisopentadecanoylphosphatidylethanolamine | cytosol | 4.1.1.65 | smc00551 | -
rxn05358_c0: 2-methylbutanoyl-CoA:[acyl-carrier-protein] transferase | ACP + 2-Methylbutyryl-CoA <-> H+ + CoA + 2-methylbutyryl-ACP | cytosol | 2.3.1.0 | smc00571 | -
rxn05359_c0: 4-methyl-3-oxo-hexanoyl-ACP:malonyl-[acyl-carrier-protein] C-acyltransferase (decarboxylating) | Malonyl-acyl-carrierprotein- + 2-methylbutyryl-ACP -> CO2 + ACP + 4-methyl-3-oxo-hexanoyl-ACP | cytosol | 2.3.1.0 | (smc00574 or smc04273) and smc01785 | -
rxn05408_c0: 2-methylpropionyl-CoA:[acyl-carrier-protein] transferase | ACP + Isobutyryl-CoA <-> H+ + CoA + isobutyryl-ACP | cytosol | 2.3.1.0 | smc00571 | -
rxn05409_c0: 2-methylpropionyl-ACP:malonyl-[acyl-carrier-protein] C-acyltransferase (decarboxylating) | Malonyl-acyl-carrierprotein- + isobutyryl-ACP -> CO2 + ACP + 4-methyl-3-oxo-pentanoyl-ACP | cytosol | 2.3.1.0 | (smc00574 or sma0853 or smc04273) and smc01785 | -
rxn05452_c0: 14-methyl-hexa-decanoyl-ACP:[acyl-carrier-protein] transferase | 2 H+ + CoA + 14-methyl-hexa-decanoyl-ACP <-> ACP + fa12coa | cytosol | 2.3.1.0 | smc00571 | -
rxn10215_c0: anteisoheptadecanoyl-1-acylglycerol-3-phosphate O-acyltransferase | fa12coa + 1-anteisoheptadecanoyl-sn-glycerol 3-phosphate -> H+ + CoA + 1,2-dianteisoheptadecanoyl-sn-glycerol 3-phosphate | cytosol | 2.3.1.51 | smc00714 | -
rxn10221_c0: anteisoheptadecanoyl-phosphatidate cytidylyltransferase | CTP + 1,2-dianteisoheptadecanoyl-sn-glycerol 3-phosphate <-> PPi + H+ + CDP-1,2-dianteisoheptadecanoylglycerol | cytosol | 2.7.7.41 | smc02096 | -
rxn10227_c0: anteisoheptadecanoyl-CDPdiacylglycerol-serine O-phosphatidyltransferase | L-Serine + CDP-1,2-dianteisoheptadecanoylglycerol -> 2 H+ + CMP + Dianteisoheptadecanoylphosphatidylserine | cytosol | 2.7.8.8 | smc00552 | -
rxn10233_c0: anteisoheptadecanoyl-phosphatidylserine decarboxylase | 2 H+ + Dianteisoheptadecanoylphosphatidylserine <-> CO2 + Dianteisoheptadecanoylphosphatidylethanolamine | cytosol | 4.1.1.65 | smc00551 | -
rxn10260_c0: anteisoheptadecanoyl-CDPdiacylglycerol:sn-glycerol-3-phosphate 3-phosphatidyltransferase | Glycerol-3-phosphate + CDP-1,2-dianteisoheptadecanoylglycerol <-> CMP + Dianteisoheptadecanoylphosphatidylglycerophosphate | cytosol | 2.7.8.5 | smc00601 | -
rxn10266_c0: anteisoheptadecanoyl-Phosphatidylglycerophosphate phosphohydrolase | H2O + Dianteisoheptadecanoylphosphatidylglycerophosphate -> H+ + Phosphate + Dianteisoheptadecanoylphosphatidylglycerol | cytosol | 3.1.3.27 | smc04406 | -
rxn10206_c0: anteisoheptadecanoyl-glycerol-3-phosphate O-acyltransferase | Glycerol-3-phosphate + fa12coa -> CoA + 1-anteisoheptadecanoyl-sn-glycerol 3-phosphate | cytosol | 2.3.1.15 | smc01362 and smc01784 | -
rxn05451_c0: 12-methyl-tetra-decanoyl-ACP:[acyl-carrier-protein] transferase | 2 H+ + CoA + 12-methyl-tetra-decanoyl-ACP <-> ACP + fa4coa | cytosol | 2.3.1.0 | smc00571 | -
rxn10209_c0: anteisopentadecanoyl-glycerol-3-phosphate O-acyltransferase | Glycerol-3-phosphate + fa4coa -> CoA + 1-anteisopentadecanoyl-sn-glycerol 3-phosphate | cytosol | 2.3.1.15 | smc01362 and smc01784 | -
rxn10218_c0: anteisopentadecanoyl-1-acylglycerol-3-phosphate O-acyltransferase | fa4coa + 1-anteisopentadecanoyl-sn-glycerol 3-phosphate -> H+ + CoA + 1,2-dianteisopentadecanoyl-sn-glycerol 3-phosphate | cytosol | 2.3.1.51 | smc02158 or smc00714 or smc01116 | -
rxn10224_c0: anteisopentadecanoyl-phosphatidate cytidylyltransferase | CTP + 1,2-dianteisopentadecanoyl-sn-glycerol 3-phosphate <-> PPi + H+ + CDP-1,2-dianteisopentadecanoylglycerol | cytosol | 2.7.7.41 | smc02096 or smc02157 | -
rxn10230_c0: anteisopentadecanoyl-CDPdiacylglycerol-serine O-phosphatidyltransferase | L-Serine + CDP-1,2-dianteisopentadecanoylglycerol -> 2 H+ + CMP + Dianteisopentadecanoylphosphatidylserine | cytosol | 2.7.8.8 | smc00552 | -
rxn10236_c0: anteisopentadecanoyl-phosphatidylserine decarboxylase | 2 H+ + Dianteisopentadecanoylphosphatidylserine <-> CO2 + Dianteisopentadecanoylphosphatidylethanolamine | cytosol | 4.1.1.65 | smc00551 | -
rxn10263_c0: anteisopentadecanoyl-CDPdiacylglycerol:sn-glycerol-3-phosphate 3-phosphatidyltransferase | Glycerol-3-phosphate + CDP-1,2-dianteisopentadecanoylglycerol <-> CMP + Dianteisopentadecanoylphosphatidylglycerophosphate | cytosol | 2.7.8.5 | smc00601 or smc02159 | -
rxn10269_c0: anteisopentadecanoyl-Phosphatidylglycerophosphate phosphohydrolase | H2O + Dianteisopentadecanoylphosphatidylglycerophosphate -> H+ + Phosphate + Dianteisopentadecanoylphosphatidylglycerol | cytosol | 3.1.3.27 | smc04406 | -
rxn05455_c0: 12-methyl-tridecanoyl-ACP:[acyl-carrier-protein] transferase | 2 H+ + CoA + 12-methyl-tridecanoyl-ACP <-> ACP + fa1coa | cytosol | 2.3.1.0 | smc00571 | -
rxn10216_c0: isotetradecanoyl-1-acylglycerol-3-phosphate O-acyltransferase | fa1coa + 1-isotetradecanoyl-sn-glycerol 3-phosphate -> H+ + CoA + 1,2-diisotetradecanoyl-sn-glycerol 3-phosphate | cytosol | 2.3.1.51 | smc02158 or smc00714 or smc01116 | -
rxn10222_c0: isotetradecanoyl-phosphatidate cytidylyltransferase | CTP + 1,2-diisotetradecanoyl-sn-glycerol 3-phosphate <-> PPi + H+ + CDP-1,2-diisotetradecanoylglycerol | cytosol | 2.7.7.41 | smc02157 or smc02096 | -
rxn10228_c0: isotetradecanoyl-CDPdiacylglycerol-serine O-phosphatidyltransferase | L-Serine + CDP-1,2-diisotetradecanoylglycerol -> 2 H+ + CMP + Diisotetradecanoylphosphatidylserine | cytosol | 2.7.8.8 | smc00552 | -
rxn10234_c0: isotetradecanoyl-phosphatidylserine decarboxylase | 2 H+ + Diisotetradecanoylphosphatidylserine <-> CO2 + Diisotetradecanoylphosphatidylethanolamine | cytosol | 4.1.1.65 | smc00551 | -
rxn10261_c0: isotetradecanoyl-CDPdiacylglycerol:sn-glycerol-3-phosphate 3-phosphatidyltransferase | Glycerol-3-phosphate + CDP-1,2-diisotetradecanoylglycerol <-> CMP + Diisotetradecanoylphosphatidylglycerophosphate | cytosol | 2.7.8.5 | smc02159 or smc00601 | -
rxn10267_c0: isotetradecanoyl-Phosphatidylglycerophosphate phosphohydrolase | H2O + Diisotetradecanoylphosphatidylglycerophosphate -> H+ + Phosphate + Diisotetradecanoylphosphatidylglycerol | cytosol | 3.1.3.27 | smc04406 | -
rxn10207_c0: isotetradecanoyl-glycerol-3-phosphate O-acyltransferase | Glycerol-3-phosphate + fa1coa -> CoA + 1-isotetradecanoyl-sn-glycerol 3-phosphate | cytosol | 2.3.1.15 | smc01784 and smc01362 | -
rxn05454_c0: 15-methyl-hexa-decanoyl-ACP:[acyl-carrier-protein] transferase | 2 H+ + CoA + 15-methyl-hexa-decanoyl-ACP <-> ACP + fa11coa | cytosol | 2.3.1.0 | smc00571 | -
rxn10205_c0: isoheptadecanoyl-glycerol-3-phosphate O-acyltransferase | Glycerol-3-phosphate + fa11coa -> CoA + 1-isoheptadecanoyl-sn-glycerol 3-phosphate | cytosol | 2.3.1.15 | smc01784 and smc01362 | -
rxn10214_c0: isoheptadecanoyl-1-acylglycerol-3-phosphate O-acyltransferase | fa11coa + 1-isoheptadecanoyl-sn-glycerol 3-phosphate -> H+ + CoA + 1,2-diisoheptadecanoyl-sn-glycerol 3-phosphate | cytosol | 2.3.1.51 | smc00714 | -
rxn10220_c0: isoheptadecanoyl-phosphatidate cytidylyltransferase | CTP + 1,2-diisoheptadecanoyl-sn-glycerol 3-phosphate <-> PPi + H+ + CDP-1,2-diisoheptadecanoylglycerol | cytosol | 2.7.7.41 | smc02096 | -
rxn10226_c0: isoheptadecanoyl-CDPdiacylglycerol-serine O-phosphatidyltransferase | L-Serine + CDP-1,2-diisoheptadecanoylglycerol -> 2 H+ + CMP + Diisoheptadecanoylphosphatidylserine | cytosol | 2.7.8.8 | smc00552 | -
rxn10232_c0: isoheptadecanoyl-phosphatidylserine decarboxylase | 2 H+ + Diisoheptadecanoylphosphatidylserine <-> CO2 + Diisoheptadecanoylphosphatidylethanolamine | cytosol | 4.1.1.65 | smc00551 | -
rxn10259_c0: isoheptadecanoyl-CDPdiacylglycerol:sn-glycerol-3-phosphate 3-phosphatidyltransferase | Glycerol-3-phosphate + CDP-1,2-diisoheptadecanoylglycerol <-> CMP + Diisoheptadecanoylphosphatidylglycerophosphate | cytosol | 2.7.8.5 | smc00601 | -
rxn10265_c0: isoheptadecanoyl-Phosphatidylglycerophosphate phosphohydrolase | H2O + Diisoheptadecanoylphosphatidylglycerophosphate -> H+ + Phosphate + Diisoheptadecanoylphosphatidylglycerol | cytosol | 3.1.3.27 | smc04406 | -
rxn05383_c0: 3-methylbutanoyl-CoA:[acyl-carrier-protein] transferase | ACP + Isovaleryl-CoA <-> H+ + CoA + isovaleryl-ACP | cytosol | 2.3.1.0 | smc00571 | -
rxn05384_c0: 3-methylbutanoyl-ACP:malonyl-[acyl-carrier-protein] C-acyltransferase (decarboxylating) | Malonyl-acyl-carrierprotein- + isovaleryl-ACP -> CO2 + ACP + 5-methyl-3-oxo-hexanoyl-ACP | cytosol | 2.3.1.0 | (smc00574 or smc04273) and smc01785 | -
rxn09436_c0: fatty-acyl-ACP synthase (n-C14:0ACP), mitochondrial | H2O + CO2 + 2 NADP + Myristoyl-ACP + ACP -> 2 H+ + 2 NADPH + Malonyl-acyl-carrierprotein- + Dodecanoyl-ACP | cytosol | - | unknown gene | -
rxn08083_c0: 1-tetradecanoyl-sn-glycerol 3-phosphate O-acyltransferase (n-C12:0) | H+ + 1-dodecanoyl-sn-glycerol 3-phosphate + Dodecanoyl-ACP -> ACP + 1,2-didodecanoyl-sn-glycerol 3-phosphate | cytosol | 2.3.1.51 | smc02158 or smc01116 or smc00714 | -
rxn08306_c0: CDP-diacylglycerol synthetase (n-C12:0) | CTP + 1,2-didodecanoyl-sn-glycerol 3-phosphate <-> PPi + H+ + CDP-1,2-didodecanoylglycerol | cytosol | 2.7.7.41 | smc02096 or smc02157 | -
rxn09205_c0: Phosphatidylserine syntase (n-C12:0) | L-Serine + CDP-1,2-didodecanoylglycerol -> 2 H+ + CMP + phosphatidylserine didodecanoyl | cytosol | 2.7.8.8 | smc00552 | -
rxn09197_c0: Phosphatidylserine decarboxylase (n-C12:0) | 2 H+ + phosphatidylserine didodecanoyl <-> CO2 + phosphatidylethanolamine didodecanoyl | cytosol | 4.1.1.65 | smc00551 | -
rxn09108_c0: Phosphatidylglycerol synthase (n-C12:0) | Glycerol-3-phosphate + CDP-1,2-didodecanoylglycerol <-> CMP + Phosphatidylglycerophosphate didodecanoyl | cytosol | 2.7.8.5 | smc00601 or smc02159 | -
rxn09101_c0: phosphatidylglycerol phosphate phosphatase (n-C14:0) | H2O + Phosphatidylglycerophosphate didodecanoyl -> H+ + Phosphate + Phosphatidylglycerol didodecanoyl | cytosol | 3.1.3.27 | smc04406 | -
rxn08546_c0: glycerol-3-phosphate acyltransferase (C12:0) | Glycerol-3-phosphate + Dodecanoyl-ACP -> ACP + 1-dodecanoyl-sn-glycerol 3-phosphate | cytosol | 2.3.1.15 | smc01362 and smc01784 | -
rxn08796_c0: Lysophospholipase L1 (2-acylglycerophosphotidate, n-C12:0) (periplasm) | H2O + 1-dodecanoyl-sn-glycerol 3-phosphate <-> H+ + Glycerol-3-phosphate + ddca | cytosol | 3.1.1.5 | smc02818 or smc04041 | -
rxn08817_c0: Lysophospholipase L2 (2-acylglycerophosphotidate, n-C12:0) | H2O + 2-dodecanoyl-sn-glycerol 3-phosphate <-> 2 H+ + Glycerol-3-phosphate + ddca | cytosol | 3.1.1.5 | smc02818 or smc04041 | -
rxn08823_c0: Lysophospholipase L2 (2-acylglycerophosphotidate, n-C18:1) | H2O + 2-octadec-11-enoyl-sn-glycerol 3-phosphate <-> 2 H+ + Glycerol-3-phosphate + octadecenoate | cytosol | 3.1.1.5 | smc02818 or smc04041 | -
rxn08802_c0: Lysophospholipase L1 (2-acylglycerophosphotidate, n-C18:1) (periplasm) | H2O + 1-octadec-11-enoyl-sn-glycerol 3-phosphate <-> 2 H+ + Glycerol-3-phosphate + octadecenoate | cytosol | 3.1.1.5 | smc02818 or smc04041 | -
rxn08799_c0: Lysophospholipase L1 (2-acylglycerophosphotidate, n-C16:0) (periplasm) | H2O + 1-hexadecanoyl-sn-glycerol 3-phosphate <-> 2 H+ + Glycerol-3-phosphate + Palmitate | cytosol | 3.1.1.5 | smc02818 | -
rxn08551_c0: glycerol-3-phosphate acyltransferase (C18:0) | H+ + Glycerol-3-phosphate + Octadecanoyl-ACP -> ACP + 1-octadecanoyl-sn-glycerol 3-phosphate | cytosol | 2.3.1.15 | smc01784 and smc01362 | -
rxn08801_c0: Lysophospholipase L1 (2-acylglycerophosphotidate, n-C18:0) (periplasm) | H2O + 1-octadecanoyl-sn-glycerol 3-phosphate <-> H+ + Glycerol-3-phosphate + ocdca | cytosol | 3.1.1.5 | smc02818 | -
rxn09111_c0: Phosphatidylglycerol synthase (n-C16:0) | Glycerol-3-phosphate + CDP-1,2-dihexadecanoylglycerol <-> CMP + Phosphatidylglycerophosphate dihexadecanoyl | cytosol | 2.7.8.5 | smc00601 or smc02159 | -
rxn09104_c0: phosphatidylglycerol phosphate phosphatase (n-C16:0) | H2O + Phosphatidylglycerophosphate dihexadecanoyl -> H+ + Phosphate + Phosphatidylglycerol dihexadecanoyl | cytosol | 3.1.3.27 | smc04406 | -
rxn09114_c0: Phosphatidylglycerol synthase (n-C18:1) | Glycerol-3-phosphate + CDP-1,2-dioctadec-11-enoylglycerol <-> CMP + Phosphatidylglycerophosphate dioctadec-11-enoyl | cytosol | 2.7.8.5 | smc00601 or smc02159 | -
rxn09107_c0: phosphatidylglycerol phosphate phosphatase (n-C18:1) | H2O + Phosphatidylglycerophosphate dioctadec-11-enoyl -> H+ + Phosphate + Phosphatidylglycerol dioctadec-11-enoyl | cytosol | 3.1.3.27 | smc04406 | -
rxn08822_c0: Lysophospholipase L2 (2-acylglycerophosphotidate, n-C18:0) | H2O + 2-octadecanoyl-sn-glycerol 3-phosphate <-> 2 H+ + Glycerol-3-phosphate + ocdca | cytosol | 3.1.1.5 | smc02818 or smc04041 | -
rxn14017_c0: sn-glycerol 3-phosphate:ubiquinone oxidoreductase | Glycerol-3-phosphate + Q <-> Glycerone-phosphate + QH2 | cytosol | 1.1.5.3 | smb20499 | -
rxn14229_c0: sn-glycerol 3-phosphate:quinone oxidoreductase | Glycerol-3-phosphate + Chinone <-> Glycerone-phosphate + Quinol | cytosol | 1.1.5.3 | smb20499 | -
rxn00743_c0: Glycerone phosphate phosphohydrolase (alkaline optimum) | H2O + Glycerone-phosphate -> Phosphate + Glycerone | cytosol | 3.1.3.1, 3.1.3.2 | smc01907 | -
rxn08821_c0: Lysophospholipase L2 (2-acylglycerophosphotidate, n-C16:1) | H2O + 2-hexadec-9-enoyl-sn-glycerol 3-phosphate <-> 2 H+ + hexadecenoate + Glycerol-3-phosphate | cytosol | 3.1.1.5 | smc02818 or smc04041 | -
rxn08557_c0: glycerol-3-phosphate dehydrogenase (menaquinone-8) | Glycerol-3-phosphate + Menaquinone 8 -> Glycerone-phosphate + Menaquinol 8 | cytosol | 1.1.99.5 | smc02520 | -
rxn08527_c0: fumarate reductase | Fumarate + Menaquinol 8 <-> Succinate + Menaquinone 8 | cytosol | 1.3.99.1 | (smc02465) or (smc02463 and unknown gene and smc02464 and unknown genes or (smc02466 and (smc02465)) | -
rxn08528_c0: fumarate reductase | Fumarate + 2-Demethylmenaquinol 8 <-> Succinate + 2-Demethylmenaquinone 8 | cytosol | 1.3.99.1 | (smc02465) or unknown genes and smc02464 and unknown genes and smc02463) or (smc02466 and (smc02465)) | -
rxn08976_c0: quinone reductase | H+ + NADH + 2-Demethylmenaquinone 8 -> NAD + 2-Demethylmenaquinol 8 | cytosol | 1.6.5.2, 1.6.5.3 | smb20861 or smc04452 | -
rxn10094_c0: S-adenosylmethione:2-demethylmenaquinone methyltransferase | S-Adenosyl-L-methionine + 2-Demethylmenaquinone 8 -> H+ + S-Adenosyl-homocysteine + Menaquinone 8 | cytosol | - | smc01426 | -
rxn03091_c0: S Adenosyl L methionine 2 3 carboxy 3 aminopropyl L histidine methyltransferase | S-Adenosyl-L-methionine + 2-(3-Carboxy-3-aminopropyl)-L-histidine <-> H+ + S-Adenosyl-homocysteine + 2-[3-Carboxy-3-(methylammonio)propyl]-L-histidine | cytosol | 2.1.1.98 | smc04148 | -
rxn06570_c0: S-Adenosyl-L-methionine:calmodulin-L-lysine N6-methyltransferase | S-Adenosyl-L-methionine + Calmodulin L-lysine <-> H+ + S-Adenosyl-homocysteine + Calmodulin N6-methyl-L-lysine | cytosol | 2.1.1.60 | smc02440 | -
rxn06372_c0: S Adenosyl L methionine unsaturated phospholipid methyltransferase methenylating | S-Adenosyl-L-methionine + Phospholipid olefinic fatty acid <-> H+ + S-Adenosyl-homocysteine + Phospholipid methylene fatty acid | cytosol | 2.1.1.16 | smb20114 | -
rxn04046_c0: Cobalt precorrin 2 C20 methyltransferase | 2 H+ + S-Adenosyl-L-methionine + Cobalt-precorrin 2 <-> S-Adenosyl-homocysteine + Cobalt-precorrin 3 | cytosol | 2.1.1.151 | smc03191 | -